AGORA2 Escherichia coli KTE240: Sulfur metabolism
Organism: Escherichia coli KTE240
16 reactions and 23 genes.

1. S-Alkyl-L-cysteine S-oxide alkyl-sulfenate-lyase (ACOASL)
   S-Alkyl-L-cysteine S-oxide <-> 2-aminoacrylic acid + Alkyl sulfenate  (cytosol)
   Genes: A19A_RS07075 or WP_000763935.1

2. Adenosine phosphosulfate reductase (Menaquinol) (APSRmq), EC 1.8.4.8
   Menaquinol 8 + Phosphoadenosine phosphosulfate -> 2 H+ + Menaquinone 8 + adenosine 3,5-bismonophosphate(4-) + Sulfite  (cytosol)
   Genes: 1181782.3.2990_12.peg

3. 3-Phosphoadenylylsulfate:UDP-N-acetyl-D-galactosamine-4-sulfate 6-sulfotransferase (PASAGSST)
   Phosphoadenosine phosphosulfate + UDP-N-acetyl-D-galactosamine 4-sulfate <-> H+ + adenosine 3,5-bismonophosphate(4-) + UDP-N-acetyl-D-galactosamine 4,6-bissulfate  (cytosol)
   Genes: WP_001514076.1

4. 3-Phosphoadenylylsulfate:triglucosyl-1-O-alkyl-2-O-acylglycerol 6-sulfotransferase (TGAAGST)
   alpha-D-Glucosyl-1,6-alpha-D-glucosyl-1,6-alpha-D-glucosyl-1,3-1-O- alkyl-2-O-acylglycerol + Phosphoadenosine phosphosulfate <-> 6-Sulfo-alpha-D-glucosyl-1,6-alpha-D-glucosyl-1,6-alpha-D-glucosyl- 1,3-1-O-alkyl-2-O-acylglycerol + H+ + adenosine 3,5-bismonophosphate(4-)  (cytosol)
   Genes: WP_000459865.1

5. sulfite reductase (NADPH2) (SULRi), EC 1.8.1.2
   5 H+ + 3 NADPH + Sulfite -> 3 H2O + Hydrogen sulfide + 3 NADP+  (cytosol)
   Genes: 1181782.3.2991_14.peg or 1181782.3.2992_15.peg

6. Thiosulfate thiol sulfurtransferase (TSULST)
   2 Reduced glutathione + thiosulfate(2-) <-> Oxidized glutathione + Hydrogen sulfide + Sulfite  (cytosol)
   Genes: WP_000144575.1

7. Thiosulfate Sulfurtransferase (THSFST), EC 2.8.1.1
   hydrogen cyanide + thiosulfate(2-) <-> H+ + Sulfite + thiocyanate  (cytosol)
   Genes: A19A_RS05065

8. thiol-containing-reductant:hydroperoxide oxidoreductase (H2O2OR)
   2 Aryl thiol + Hydroperoxide <-> H2O + alcohol + Oxidized thiol-containing reductant (R-S-S-R)  (cytosol)
   Genes: WP_001068682.1

9. 2-mercaptoethanesulfonate,acetoacetate:NADP+ oxidoreductase (MESAAOR)
   Acetoacetate + Coenzyme M + NADP+ <-> CO2 + NADPH + 2-(2-Oxopropylthio)ethanesulfonate  (cytosol)
   Genes: WP_024194961.1

10. S-Methyl-3-phospho-1-thio-D-glycerate phosphohydrolase (MPTGPH)
   H2O + S-Methyl-3-phospho-1-thio-D-glycerate <-> H+ + S-Methyl-1-thio-D-glycerate + phosphate  (cytosol)
   Genes: A19A_RS05260 or WP_001031712.1

11. Sulfoacetaldehyde acetyltransferase (SACALDACT), EC 2.3.3.15
   phosphate + Sulfoacetaldehyde -> Acetyl phosphate + H+ + Sulfite  (cytosol)
   Genes: WP_001285893.1 or A19A_RS19120

12. Sulfate adenyltransferase (SADT2), EC 2.7.7.4
   ATP + GTP + H2O + sulfate -> 5-adenylyl sulfate(2-) + GDP + phosphate + Diphosphate  (cytosol)
   Genes: A19A_RS08720 and (WP_000372397.1 or A19A_RS08715)

13. Taurine dioxygenase (TAUDO), EC 1.14.11.17
   2-Oxoglutarate + O2 + Taurine -> Aminoacetaldehyde + CO2 + H+ + Sulfite + Succinate  (cytosol)
   Genes: A19A_RS19020

14. FMN-dependent monooxygenase taurine (TFMO2)
   Reduced FMN + O2 + Taurine -> Aminoacetaldehyde + FMN + H2O + H+ + Sulfite  (cytosol)
   Genes: WP_000055976.1 or A19A_RS16520

15. AMP,sulfite:thioredoxin-disulfide oxidoreductase(adenosine-5-phosphosulfate-forming) (PAAMOR), EC 1.8.4.10
   H2O + Phosphoadenosine phosphosulfate + Reduced thioredoxin -> AMP + 2 H+ + phosphate + Sulfite + Oxidized thioredoxin  (cytosol)
   Genes: A19A_RS08700 and unknown gene

16. Thioredoxin reductase (EC 1.8.1.9) (TRDRr)
   H+ + NADPH + Oxidized thioredoxin <-> NADP+ + Reduced thioredoxin  (cytosol)
   Genes: A19A_RS16735